EMBL GEMs Prevotella albensis DSM 11370 JCM 12258: Reactions with no subsystem
Organism: Prevotella albensis DSM 11370 JCM 12258
10 reactions and 8 genes.

- LL-2,6-Diaminoheptanedioate + 2-Oxoglutarate -> L-Glutamate + H+ + H2O + 2,3,4,5-Tetrahydrodipicolinate in the cytosol. LL-diaminopimelate aminotransferase (EC 2.6.1.83), encoded by WP_024989439.1.
- 0.000215957 10-Formyltetrahydrofolate + 0.497466 L-Alanine + 0.000215957 S-Adenosyl-L-methionine + 0.286451 L-Arginine + 0.233442 L-Asparagine + 0.233442 L-Aspartate + 52.4155 ATP + 0.00504062 Calcium + 0.00504062 Chloride + 0.000557809 CoA + 9.68419e-05 Co2+ + 0.129292 CTP + 0.000686609 Cu2+ + 0.0886878 L-Cysteine + 0.0253397 DATP + 0.0261638 DCTP + 0.0261638 DGTP + 0.0253397 DTTP + 0.000215957 FAD + 0.00650293 Fe2+ + 0.00756142 Fe3+ + 0.254849 L-Glutamine + 0.254849 L-Glutamate + 0.59329 Glycine + 0.208303 GTP + 47.0666 H2O + 0.0917461 L-Histidine + 0.281354 L-Isoleucine + 0.189029 Potassium + 0.436303 L-Leucine + 0.332324 L-Lysine + 0.148832 L-Methionine + 0.00840103 Magnesium + 0.000215957 5,10-Methylenetetrahydrofolate + 0.000669178 Mn2+ + 9.68419e-05 Menaquinol 8 + 0.00177318 NAD+ + 0.000432883 NADP+ + 0.179414 L-Phenylalanine + 0.214074 L-Proline + 0.000215957 Pyridoxal 5'-phosphate + 0.000215957 Riboflavin + 0.208977 L-Serine + 0.004201 Sulfate + 0.000215957 5,6,7,8-Tetrahydrofolate + 0.000215957 Thiamine diphosphate + 0.245675 L-Threonine + 0.0550478 L-Tryptophan + 0.133541 L-Tyrosine + 0.0968419 Undecaprenyl-diphospho-N-acetylmuramoyl-(N-acetylglucosamine)-L-ala-D-glu-meso-2,6-diaminopimeloyl-D-ala-D-ala + 0.139553 UTP + 0.409798 L-Valine + 0.000330231 Zinc -> 52.2462 ADP + 52.2462 H+ + 52.242 Phosphate + 0.749462 Diphosphate in the cytosol. Biomass reaction, no gene assigned.
- Oxidized glutathione + 2 H2O <-> 2 Reduced glutathione + Hydrogen peroxide in the extracellular space. Glutathione peroxidase, encoded by WP_024989120.1.
- 2-Hydroxyhepta-2-4-dienedioate <-> 2-Oxohept-3-ene-1,7-dioate in the cytosol. 2-hydroxyhepta-2,4-diene-1,7-dioate isomerase, no gene assigned.
- 5-Formamido-1-(5-phospho-D-ribosyl)imidazole-4-carboxamide -> H2O + IMP in the cytosol. IMP cyclohydrolase (EC 3.5.4.10), encoded by WP_027452431.1.
- 3-Phospho-D-glyceroyl phosphate + ADP <-> 3-Phospho-D-glycerate + ATP in the cytosol. Phosphoglycerate kinase, encoded by WP_024989316.1.
- 3-Phospho-D-glycerate <-> D-Glycerate 2-phosphate in the cytosol. Phosphoglycerate mutase (EC 5.4.2.12), encoded by WP_024989134.1 or WP_024989805.1.
- 2 Reduced glutathione + S-Sulfo-L-cysteine <-> L-Cysteine + Oxidized glutathione + H+ + Sulfite in the cytosol. SCYSSL, no gene assigned.
- H+ + NADH + 2 NADP+ + Ferredoxin (reduced form 4:2) -> NAD+ + 2 NADPH + Ferredoxin (oxidized form 4:2) in the cytosol. Ferredoxin : nadp reductase, encoded by WP_027452319.1.
- CoA + Pyruvate + Ferredoxin (oxidized form 4:2) <-> Acetyl-CoA + CO2 + H+ + Ferredoxin (reduced form 4:2) in the cytosol. Pyruvate synthase, encoded by WP_024990502.1.

Genes: WP_024989439.1, WP_027452319.1, WP_024989120.1, WP_027452431.1, WP_024989316.1, WP_024989134.1, WP_024989805.1, WP_024990502.1